KBase model GCF_001553605.1: Purine metabolism
Organism: Desulfovibrio fairfieldensis
48 reactions and 29 genes.
The model file names no subsystems; reactions are grouped by the subsystem or pathway that their identifiers have in BiGG, VMH, KEGG or MetaCyc, so a group may be only a fragment of its pathway.

reaction | equation | compartment | EC | gene rule | PMID
ATP:adenylylsulfate 3'-phosphotransferase | ATP + APS <=> ADP + 3-phosphoadenylylsulfate + H+ | cytosol | 2.7.1.25 | AXF13_RS14495 | -
guanosine-3',5'-bis(diphosphate) 3'-diphosphohydrolase | H2O + Guanosine 3',5'-bis(diphosphate) => PPi + GDP | cytosol | 3.1.7.2 | AXF13_RS08660 | -
ATP:AMP phosphotransferase | ATP + AMP + H+ <=> 2 ADP | cytosol | 2.7.4.3 | AXF13_RS01410 | -
1-(5-Phospho-D-ribosyl)-5-amino-4-imidazolecarboxylate carboxy-lyase | H+ + 5'-Phosphoribosyl-4-carboxy-5-aminoimidazole => CO2 + AIR | cytosol | 4.1.1.21 | AXF13_RS13215 or AXF13_RS13215 | -
2-(Formamido)-N1-(5-phosphoribosyl)acetamidine cyclo-ligase (ADP-forming) | ATP + 5'-Phosphoribosylformylglycinamidine <=> ADP + Phosphate + H+ + AIR | cytosol | 6.3.3.1 | AXF13_RS00760 | -
2'-Deoxyguanosine 5'-monophosphate phosphohydrolase | H2O + dGMP => Phosphate + Deoxyguanosine | cytosol | 3.1.3.5 | AXF13_RS05710 | -
Deoxyguanosine:orthophosphate ribosyltransferase | Phosphate + Deoxyguanosine <=> Guanine + deoxyribose-1-phosphate | cytosol | 2.4.2.1, 2.4.2.4 | AXF13_RS05335 and AXF13_RS00345 | -
guanosine:phosphate alpha-D-ribosyltransferase | Phosphate + Guanosine <=> Guanine + Ribose 1-phosphate | cytosol | 2.4.2.1, 2.4.2.15 | AXF13_RS05335 and AXF13_RS00345 | -
GMP:diphosphate 5-phospho-alpha-D-ribosyltransferase | PRPP + Guanine => PPi + H+ + GMP | cytosol | 2.4.2.22, 2.4.2.7, 2.4.2.8 | AXF13_RS05495 | -
Guanosine 5'-monophosphate phosphohydrolase | H2O + GMP => Phosphate + Guanosine | cytosol | 3.1.3.5 | AXF13_RS05710 | -
ATP:GMP phosphotransferase | ATP + H+ + GMP <=> ADP + GDP | cytosol | 2.7.4.8 | AXF13_RS03950 | -
inosine:phosphate alpha-D-ribosyltransferase | Phosphate + Inosine <=> HYXN + Ribose 1-phosphate | cytosol | 2.4.2.1, 2.4.2.15 | AXF13_RS05335 and AXF13_RS00345 | -
IMP:diphosphate phospho-D-ribosyltransferase | PRPP + HYXN => PPi + H+ + IMP | cytosol | 2.4.2.8 | AXF13_RS05495 | -
IMP:L-aspartate ligase (GDP-forming) | GTP + L-Aspartate + IMP => Phosphate + GDP + 2 H+ + Adenylosuccinate | cytosol | 6.3.4.4 | AXF13_RS14775 | -
N6-(1,2-dicarboxyethyl)AMP AMP-lyase (fumarate-forming) | Adenylosuccinate <=> AMP + Fumarate | cytosol | 4.3.2.2 | AXF13_RS14155 | -
1-(5'-Phosphoribosyl)-5-amino-4-(N-succinocarboxamide)-imidazole AMP-lyase | SAICAR <=> H+ + Fumarate + AICAR | cytosol | 4.3.2.2 | AXF13_RS14155 | -
10-Formyltetrahydrofolate:5'-phosphoribosyl-5-amino-4-imidazolecarboxamide formyltransferase | 10-Formyltetrahydrofolate + AICAR <=> Tetrahydrofolate + FAICAR | cytosol | 2.1.2.3 | AXF13_RS14810 and AXF13_RS02925 | -
10-Formyltetrahydrofolate:5'-phosphoribosylglycinamide formyltransferase | 10-Formyltetrahydrofolate + GAR <=> H+ + Tetrahydrofolate + N-Formyl-GAR | cytosol | 2.1.2.2 | AXF13_RS12845 | -
5'-Phosphoribosylformylglycinamide:L-glutamine amido-ligase (ADP-forming) | H2O + ATP + L-Glutamine + N-Formyl-GAR => ADP + Phosphate + L-Glutamate + H+ + 5'-Phosphoribosylformylglycinamidine | cytosol | 6.3.5.3 | AXF13_RS06000 and AXF13_RS00475 | -
IMP 1,2-hydrolase (decyclizing) | H2O + IMP <=> FAICAR | cytosol | 2.1.2.3, 3.5.4.10 | AXF13_RS14810 and AXF13_RS02925 | -
Inosine 5'-monophosphate phosphohydrolase | H2O + IMP => Phosphate + Inosine | cytosol | 3.1.3.5, 3.1.3.99 | AXF13_RS05710 | -
IMP:NAD+ oxidoreductase | H2O + NAD + IMP <=> NADH + H+ + XMP | cytosol | 1.1.1.205 | AXF13_RS09845 | -
Xanthosine-5'-phosphate:L-glutamine amido-ligase (AMP-forming) | H2O + ATP + L-Glutamine + XMP => PPi + AMP + L-Glutamate + 3 H+ + GMP | cytosol | 6.3.5.2 | AXF13_RS01070 | -
Xanthosine 5'-phosphate phosphohydrolase | H2O + XMP => Phosphate + Xanthosine | cytosol | 3.1.3.5 | AXF13_RS05710 | -
Xanthosine:orthophosphate ribosyltransferase | Phosphate + Xanthosine <=> XAN + Ribose 1-phosphate | cytosol | 2.4.2.-, 2.4.2.1 | AXF13_RS05335 and AXF13_RS00345 | -
hypoxanthine:NAD+ oxidoreductase | H2O + NAD + HYXN <=> NADH + H+ + XAN | cytosol | 1.17.1.4 | (AXF13_RS11930 and AXF13_RS03440) or AXF13_RS03440 | -
xanthine:NAD+ oxidoreductase | H2O + NAD + XAN => NADH + H+ + Urate | cytosol | 1.1.1.204, 1.17.1.4 | AXF13_RS11930 and AXF13_RS03440 | -
XMP:pyrophosphate phosphoribosyltransferase | PRPP + XAN => PPi + H+ + XMP | cytosol | 2.4.2.22, 2.4.2.8 | AXF13_RS05495 | -
Adenosine:phosphate alpha-D-ribosyltransferase | Phosphate + Adenosine <=> Adenine + Ribose 1-phosphate | cytosol | 2.4.2.1 | AXF13_RS05335 and AXF13_RS00345 | -
Adenine aminohydrolase | H2O + H+ + Adenine => NH3 + HYXN | cytosol | 3.5.4.2 | AXF13_RS04425 | -
Deoxyinosine:orthophosphate ribosyltransferase | Phosphate + Deoxyinosine <=> HYXN + deoxyribose-1-phosphate | cytosol | 2.4.2.1, 2.4.2.4 | AXF13_RS05335 and AXF13_RS00345 | -
Deoxyadenosine:orthophosphate ribosyltransferase | Phosphate + Deoxyadenosine <=> Adenine + deoxyribose-1-phosphate | cytosol | 2.4.2.1 | AXF13_RS05335 and AXF13_RS00345 | -
2'-Deoxyguanosine 5'-triphosphate:oxydized-thioredoxin 2'-oxidoreductase | GTP + trdrd => H2O + dGTP + trdox | cytosol | 1.17.4.2 | AXF13_RS07580 | -
ATP:dGDP phosphotransferase | ATP + dGDP <=> ADP + dGTP | cytosol | 2.7.4.6 | AXF13_RS03020 | -
rxn04457 | 5-Hydroxy-2-oxo-4-ureido-2,5-dihydro-1H-imidazole-5-carboxylate => CO2 + (R)-Allantoin | cytosol | - | - | -
5-phosphoribosylamine:diphosphate phospho-alpha-D-ribosyltransferase (glutamate-amidating) | H2O + L-Glutamine + PRPP => PPi + L-Glutamate + H+ + 5-Phosphoribosylamine | cytosol | 2.4.2.14 | AXF13_RS13655 | -
5-Phospho-D-ribosylamine:glycine ligase (ADP-forming) | ATP + Glycine + 5-Phosphoribosylamine => ADP + Phosphate + H+ + GAR | cytosol | 6.3.4.13 | AXF13_RS13220 | -
ATP:GDP phosphotransferase | ATP + GDP <=> ADP + GTP | cytosol | 2.7.4.6 | AXF13_RS03020 | -
Adenosine 5'-monophosphate phosphohydrolase | H2O + AMP => Phosphate + Adenosine | cytosol | 3.1.3.5 | AXF13_RS05710 | -
ATP:(d)GMP phosphotransferase | ATP + H+ + dGMP <=> ADP + dGDP | cytosol | 2.7.4.12, 2.7.4.8 | AXF13_RS03950 | -
1-(5-Phosphoribosyl)-5-amino-4-carboxyimidazole:L-aspartate ligase (ADP-forming) | ATP + L-Aspartate + 5'-Phosphoribosyl-4-carboxy-5-aminoimidazole => ADP + Phosphate + H+ + SAICAR | cytosol | 6.3.2.6 | AXF13_RS07725 | -
ATP:IDP phosphotransferase | ATP + IDP <=> ADP + ITP | cytosol | 2.7.4.6 | AXF13_RS03020 | -
ATP:GTP 3'-diphosphotransferase | ATP + GTP <=> AMP + 2 H+ + Guanosine 5'-triphosphate,3'-diphosphate | cytosol | 2.7.6.5 | AXF13_RS08660 | -
ATP diphosphate-lyase (cyclizing; 3',5'-cyclic-AMP-forming) | ATP => PPi + H+ + cAMP | cytosol | 4.6.1.1 | (AXF13_RS09580 and AXF13_RS05535) or (AXF13_RS09580 and AXF13_RS05535) | -
ATP:dAMP phosphotransferase | ATP + H+ + dAMP <=> ADP + dADP | cytosol | 2.7.4.11, 2.7.4.3 | AXF13_RS01410 | -
ATP:dADP phosphotransferase | ATP + dADP <=> ADP + dATP | cytosol | 2.7.4.6 | AXF13_RS03020 | -
2'-Deoxyadenosine 5'-monophosphate phosphohydrolase | H2O + dAMP => Phosphate + Deoxyadenosine | cytosol | 3.1.3.5 | AXF13_RS05710 | -
2'-Deoxyadenosine 5'-triphosphate:oxydized-thioredoxin 2'-oxidoreductase | ATP + trdrd => H2O + dATP + trdox | cytosol | 1.17.4.2 | AXF13_RS07580 | -